Cardiolipin Biosynthesis CL(a-13:0/i-12:0/i-13:0/i-18:0) (SMP0045394, PW046300)

Organism: Homo sapiens
Category: Disease

Description:
Cardiolipin (CL) is an important component of the inner mitochondrial membrane where it constitutes about 20% of the total lipid composition. It is essential for the optimal function of numerous enzymes that are involved in mitochondrial energy metabolism. (Wikipedia) Cardiolipin biosynthesis occurs mainly in the mitochondria, but there also exists an alternative synthesis route for CDP-diacylglycerol that takes place in the endoplasmic reticulum. This second route may supplement this pathway. All membrane-localized enzymes are coloured dark green in the image. First, dihydroxyacetone phosphate (or glycerone phosphate) from glycolysis is used by the cytosolic enzyme glycerol-3-phosphate dehydrogenase [NAD(+)] to synthesize sn-glycerol 3-phosphate. Second, the mitochondrial outer membrane enzyme glycerol-3-phosphate acyltransferase esterifies an acyl-group to the sn-1 position of sn-glycerol 3-phosphate to form 1-acyl-sn-glycerol 3-phosphate (lysophosphatidic acid or LPA). Third, the enzyme 1-acyl-sn-glycerol-3-phosphate acyltransferase converts LPA into phosphatidic acid (PA or 1,2-diacyl-sn-glycerol 3-phosphate) by esterifying an acyl-group to the sn-2 position of the glycerol backbone. PA is then transferred to the inner mitochondrial membrane to continue cardiolipin synthesis. Fourth, magnesium-dependent phosphatidate cytidylyltransferase catalyzes the conversion of PA into CDP-diacylglycerol. Fifth, CDP-diacylglycerol--glycerol-3-phosphate 3-phosphatidyltransferase synthesizes phosphatidylglycerophosphate (PGP). Sixth, phosphatidylglycerophosphatase and protein-tyrosine phosphatase dephosphorylates PGP to form phosphatidylglycerol (PG). Last, cardiolipin synthase catalyzes the synthesis of cardiolipin by transferring a phosphatidyl group from a second CDP-diacylglycerol to PG. It requires a divalent metal cation cofactor. Newly synthesized cardiolipins undergo remodeling, a process carried out by the enzyme tafazzin. A mutated tafazzin gene disrupts this post-synthetic remodeling and causes Barth syndrome (BTHS), an X-linked human disease (PMID: 16973164). BTHS patients seem to lack acyl specificity and consequently, many potential cardiolipin species can exist (PMID: 16226238).

Reactions and transport:
1. NADH + Dihydroxyacetone phosphate + Hydrogen Ion => NAD + Glycerol 3-phosphate; enzyme: Glycerol-3-phosphate dehydrogenase [NAD(+)], cytoplasmic (GPD1)
2. Anteisotridecanoyl-CoA + Glycerol 3-phosphate => Coenzyme A + LPA(a-13:0/0:0); enzyme: Glycerol-3-phosphate acyltransferase 1, mitochondrial (GPAM)
3. Isododecanoyl-CoA + LPA(a-13:0/0:0) => Coenzyme A + PA(a-13:0/i-12:0); enzyme: 1-acyl-sn-glycerol-3-phosphate acyltransferase epsilon (AGPAT5)
4. PA(a-13:0/i-12:0) + Cytidine triphosphate => CDP-DG(a-13:0/i-12:0) + Pyrophosphate; enzyme: Phosphatidate cytidylyltransferase 2 (CDS2); EC 2.7.7.41
5. CDP-DG(a-13:0/i-12:0) + Glycerol 3-phosphate => Cytidine monophosphate + PGP(a-13:0/i-12:0); enzyme: CDP-diacylglycerol--glycerol-3-phosphate 3-phosphatidyltransferase, mitochondrial (PGS1); EC 2.7.8.5
6. Water + PGP(a-13:0/i-12:0) => PG(a-13:0/i-12:0) + Phosphate; enzyme: Phosphatidylglycerophosphatase and protein-tyrosine phosphatase 1 (PTPMT1)
7. CDP-DG(i-13:0/i-18:0) + PG(a-13:0/i-12:0) => CL(a-13:0/i-12:0/i-13:0/i-18:0) + Cytidine monophosphate; enzyme: Cardiolipin synthase (CRLS1)

Linked pathways:
Glycolysis via Dihydroxyacetone phosphate

Proteins:
Phosphatidate cytidylyltransferase 2 (CDS2, O95674); Cardiolipin synthase (CRLS1, Q9UJA2); CDP-diacylglycerol--glycerol-3-phosphate 3-phosphatidyltransferase, mitochondrial (PGS1, Q32NB8); Glycerol-3-phosphate acyltransferase 1, mitochondrial (GPAM, Q9HCL2); Glycerol-3-phosphate dehydrogenase [NAD(+)], cytoplasmic (GPD1, P21695); Phosphatidylglycerophosphatase and protein-tyrosine phosphatase 1 (PTPMT1, Q8WUK0); 1-acyl-sn-glycerol-3-phosphate acyltransferase epsilon (AGPAT5, Q9NUQ2)

Metabolites:
Anteisotridecanoyl-CoA; CDP-DG(a-13:0/i-12:0); CDP-DG(i-13:0/i-18:0); CL(a-13:0/i-12:0/i-13:0/i-18:0); Coenzyme A; Cytidine monophosphate; Cytidine triphosphate; Dihydroxyacetone phosphate; Glycerol 3-phosphate; Hydrogen Ion; Isododecanoyl-CoA; LPA(a-13:0/0:0); NAD; NADH; PA(a-13:0/i-12:0); PG(a-13:0/i-12:0); PGP(a-13:0/i-12:0); Phosphate; Pyrophosphate; Water

References:
PMID 16678169, PMID 21173190, PMID 22409430, PMID 18238778, PMID 16460752, PMID 24549054, PMID 7772607, PMID 14702039, PMID 17974005